One subsystem of Phenylobacterium-zucineum (paromita98/RECONSTRUCTION-OF-GENOME-SCALE-METABOLIC-MODEL), a genome-scale metabolic model of Phenylobacterium zucineum: 3 reactions and 2 genes.

reaction | equation | compartment | EC | gene rule | PMID
D-Xylonolactone lactonohydrolase | H2O + D-Xylonolactone → H+ + D-Xylonate | cytosol | 3.1.1.68 | NC_011144_1_2825348_2824491 | -
D-Xylono-1,4-lactone lactonohydrolase | H2O + D-Xylono-1,4-lactone ⇌ H+ + D-Xylonate | cytosol | 3.1.1.68 | NC_011144_1_2825348_2824491 | -
D-Xylonate hydro-lyase | D-Xylonate → H2O + 2-Dehydro-3-deoxy-D-xylonate | cytosol | 4.2.1.82 | NC_011144_1_2209947_2208301 | -

Genes: NC_011144_1_2825348_2824491, NC_011144_1_2209947_2208301

Subsystem: D-xylose degradation VI